Aminoacyl-tRNA biosynthesis in Streptococcus agalactiae CJB111
Subsystem of 342617.7 (emmamglass/PATHGENN), a genome-scale metabolic model of Streptococcus agalactiae CJB111. It holds 21 reactions and 33 genes.
The model file names no subsystems; reactions are grouped by the subsystem or pathway that their identifiers have in BiGG, VMH, KEGG or MetaCyc, so a group may be only a fragment of its pathway.
Identifiers like sak:SAK_1995 are KEGG genes, often of other species, which seem to stand in for this genome's matching genes.

- L-Leucine + tRNA(Leu) + ATP <-> AMP + L-Leucyl-tRNA + PPi + H+ in the cytosol. L-Leucine:tRNA(Leu) ligase (AMP-forming) (EC 6.1.1.4), encoded by sak:SAK_1995.
- L-Isoleucine + tRNA(Ile) + ATP <-> L-Isoleucyl-tRNA(Ile) + PPi + AMP + H+ in the cytosol. Isoleucyl-tRNA synthetase (EC 6.1.1.5), encoded by sagm:BSA_5740 or gxl:H845_2502.
- tRNA(Cys) + L-Cysteine + ATP <-> L-Cysteinyl-tRNA(Cys) + PPi + AMP + H+ in the cytosol. L-Cysteine:tRNA(Cys) ligase (AMP-forming) (EC 6.1.1.16), encoded by sak:SAK_0270 or mpu:MYPU_1770.
- Glycine + tRNA(Gly) + ATP <-> Glycyl-tRNA(Gly) + PPi + AMP + H+ in the cytosol. Glycine:tRNA(Gly) ligase (AMP-forming) (EC 6.1.1.14), encoded by sag:SAG0268 or pse:NH8B_0849 or sak:SAK_0342.
- tRNA(Asp) + ATP + L-Aspartate <-> L-Aspartyl-tRNA(Asp) + PPi + AMP + H+ in the cytosol. Aspartyl-tRNA synthetase (EC 6.1.1.12, 6.1.1.23), encoded by sagm:BSA_20940.
- L-Tyrosine + tRNA(Tyr) + ATP <-> L-Tyrosyl-tRNA(Tyr) + PPi + AMP + H+ in the cytosol. L-Tyrosine:tRNA(Tyr) ligase (AMP-forming) (EC 6.1.1.1), encoded by sak:SAK_0221 or mbc:MYB_02065.
- L-Histidine + tRNA(His) + ATP <-> L-Histidyl-tRNA(His) + PPi + AMP + H+ in the cytosol. Histidyl-tRNA synthetase (EC 6.1.1.21), encoded by sak:SAK_2047.
- tRNA(Asn) + ATP + L-Asparagine <-> PPi + AMP + H+ + Asn-tRNA(Asn) in the cytosol. Asparaginyl-Trna Synthetase, Miotchondrial (EC 6.1.1.22), encoded by sagm:BSA_6140.
- Asn-tRNA(Asn) + ADP + Phosphate + L-Glutamate + 2 H+ <-> Asp-tRNA(Asn) + H2O + ATP + L-Glutamine in the cytosol. Asp-tRNA(Asn):L-glutamine amido-ligase (ADP-forming) (EC 6.3.5.6), encoded by ert:EUR_22340 or sag:SAG1669 or sag:SAG1667 or sag:SAG1668.
- Glu-tRNA(Gln) + H2O + ATP + L-Glutamine <-> Gln-tRNA(Gln) + ADP + Phosphate + L-Glutamate + H+ in the cytosol. Glu-Trna(Gln):L-Glutamine Amido-Ligase(Adp-Forming) (EC 6.3.5.7), encoded by ert:EUR_22340 or sag:SAG1669 or sag:SAG1667 or sag:SAG1668.
- tRNA(Gln) + ATP + L-Glutamate <-> PPi + AMP + Glu-tRNA(Gln) in the cytosol. Glutamate-Trna Ligase (Glutamyl-Trna Synthetase) (Glurs), Putative (EC 6.1.1.24), encoded by sag:SAG0113.
- tRNA(Thr) + ATP + L-Threonine <-> L-Threonyl-tRNA(Thr) + PPi + AMP + 2 H+ in the cytosol. L-Threonine:tRNA(Thr) ligase (AMP-forming) (EC 6.1.1.3), encoded by san:thrS.
- tRNA(Phe) + ATP + L-Phenylalanine <-> L-Phenylalanyl-tRNA(Phe) + PPi + AMP + H+ in the cytosol. L-Phenylalanine:tRNA(Ala) ligase (AMP-forming) (EC 6.1.1.20), encoded by auh:AWM75_02330 or sag:SAG0869 or san:pheT.
- tRNA(Lys) + ATP + L-Lysine <-> L-Lysyl-tRNA + PPi + AMP in the cytosol. L-Lysine:tRNALys ligase (AMP-forming) (EC 6.1.1.6), encoded by rter:IDM49_10910 or ahk:NCTC10172_01115 or sng:SNE_A16900 or sag:SAG0750.
- ATP + L-Alanine + tRNA(Ala) <-> PPi + AMP + H+ + L-Alanyl-tRNA in the cytosol. Alanine---Trna Ligase (EC 6.1.1.7), encoded by sagm:BSA_8980.
- tRNA(Met) + ATP + L-Methionine <-> PPi + AMP + H+ + L-Methionyl-tRNA in the cytosol. L-Methionine:tRNAMet ligase (AMP-forming) (EC 6.1.1.10), encoded by sagm:BSA_16240.
- L-Tryptophan + tRNA(Trp) + ATP <-> L-Tryptophanyl-tRNA(Trp) + PPi + AMP + H+ in the cytosol. L-Tryptophan -tRNA(Trp) ligase (AMP-forming) (EC 6.1.1.2), encoded by sag:SAG2168.
- tRNA(Val) + ATP + L-Valine <-> L-Valyl-tRNA(Val) + PPi + AMP + H+ in the cytosol. L-Valine:tRNAVal ligase (AMP-forming) (EC 6.1.1.9), encoded by sagm:BSA_5350.
- tRNA(Pro) + L-Proline + ATP <-> L-Prolyl-tRNA(Pro) + PPi + AMP + 2 H+ in the cytosol. L-Proline:tRNA(Pro) ligase (AMP-forming) (EC 6.1.1.15), encoded by sagt:GBSCOH1_1706.
- tRNA(Ser) + ATP + L-Serine <-> L-Seryl-tRNA(Ser) + PPi + AMP + 2 H+ in the cytosol. L-Serine:tRNA(Ser) ligase (AMP-forming) (EC 6.1.1.11), encoded by sag:SAG0356.
- tRNA(Arg) + ATP + L-Arginine <-> L-Arginyl-tRNA + PPi + AMP + H+ in the cytosol. Arginyl-tRNA synthetase (EC 6.1.1.19), encoded by sagm:BSA_20900.